One subsystem of 1298595.6 (emmamglass/ProbioticsAndWomensHealth), a genome-scale metabolic model of Veillonella rogosae JCM 15642: 5 reactions and 7 genes.
The model file names no subsystems; reactions are grouped by the subsystem or pathway that their identifiers have in BiGG, VMH, KEGG or MetaCyc, so a group may be only a fragment of its pathway.
The model names genes by KEGG entries, such as vpr:Vpar_1524. These are probably homologs, not this organism's own genes.

- Hydroxylamine + NADH + 2 H+ → H2O + NAD + NH3 in the cytosol. Hydroxylamine Reductase (Nadh) (EC 1.7.1.10, 1.7.99.1), encoded by vpr:Vpar_1524.
- Carbamate + ATP ⇌ ADP + Carbamoylphosphate in the cytosol. ATP:carbamate phosphotransferase (EC 2.7.2.2), encoded by haxi:HAALTHF_04080n or vdn:NCTC11831_00606.
- Ethylnitronate + O2 + H+ + FMNH2 ⇌ H2O + FMN + Acetaldehyde + Nitrite in the cytosol. ethylnitronate:oxygen 2-oxidoreductase (nitrite-forming) (EC 1.13.12.16), encoded by vdn:NCTC11831_01236.
- 3 NADH + 4 H+ + Nitrite → NH4OH + H2O + 3 NAD in the cytosol. ammonium-hydroxide:NADP+ oxidoreductase (EC 1.7.1.4), encoded by pbd:PBOR_24845 or mec:Q7C_1067.
- N2 + 16 H2O + 16 ATP + 8 Reducedferredoxin ⇌ 16 ADP + 16 Phosphate + 2 NH3 + 6 H+ + 8 Oxidizedferredoxin + H2 in the cytosol. reduced ferredoxin:dinitrogen oxidoreductase (ATP-hydrolysing) (EC 1.18.6.1), encoded by rpe:RPE_3190.

Genes: vpr:Vpar_1524, haxi:HAALTHF_04080n, vdn:NCTC11831_00606, pbd:PBOR_24845, mec:Q7C_1067, vdn:NCTC11831_01236, rpe:RPE_3190

Subsystem: Nitrogen metabolism